One subsystem of AGORA2 Salmonella enterica subsp enterica serovar Newport str CVM 19593, a genome-scale metabolic model of Salmonella enterica subsp enterica serovar Newport str CVM 19593, version 2.01: 4 reactions and 7 genes.

1. Diphosphomevalonate Decarboxylase, Cytosol
   (R)-5-Diphosphomevalonate + ATP -> ADP + CO2 + Isopentenyl diphosphate + phosphate  (cytosol)
   Genes: WP_000137628.1

2. Isopentenyl-Diphosphate D-Isomerase, EC 5.3.3.2
   Isopentenyl diphosphate <-> Dimethylallyl diphosphate  (cytosol)
   Genes: WP_000133986.1 or SEEN593_RS42390

3. (2E,6E)-farnesyl-diphosphate diphosphate-lyase(alpha-farnesene-forming)
   Farnesyl diphosphate <-> alpha-Farnesene + Diphosphate  (cytosol)
   Genes: WP_000918456.1 or SEEN593_RS44915

4. Mevalonate Kinase (ATP) Cytosol
   ATP + (R)-mevalonate -> (R)-5-phosphonatomevalonate(3-) + ADP + H+  (cytosol)
   Genes: SEEN593_RS35745 or WP_001219276.1

Subsystem: Squalene and cholesterol synthesis